One subsystem of Kavšček2015 - Genome-scale metabolic model of Yarrowia lipolytica (iMK735) (27410/group-assingment-team-10), a genome-scale metabolic model of Yarrowia lipolytica CLIB122: 67 reactions and 22 genes.

reaction | equation | compartment | EC | gene rule | PMID
acetyl CoA C acetyltransferase | 2 Acetyl CoA <=> Acetoacetyl CoA + Coenzyme A | cytosol | 2.3.1.9 | YALI0B08536g and YALI0E11099g | -
acetyl CoA C acetyltransferase mitochondrial | 2 Acetyl CoA <=> Acetoacetyl CoA + Coenzyme A | mitochondria | 2.3.1.9 | YALI0B08536g and YALI0E11099g | -
acetyl CoA carboxylase reversible reaction | Acetyl CoA + ATP + Bicarbonate <=> ADP + H + Malonyl CoA + Phosphate | cytosol | 6.4.1.2 | YALI0C11407g | -
fatty acid synthase n C100 | 3 H + Malonyl CoA + 2 Nicotinamide adenine dinucleotide phosphate reduced + octanoate n C80 => CO2 + Coenzyme A + Decanoate n C100 + H2O + 2 Nicotinamide adenine dinucleotide phosphate | cytosol | 2.3.1.85 | YALI0E23185g and YALI0B15059g and YALI0B19382g | -
fatty acid synthase n C120 | Decanoate n C100 + 3 H + Malonyl CoA + 2 Nicotinamide adenine dinucleotide phosphate reduced => CO2 + Coenzyme A + Dodecanoate n C120 + H2O + 2 Nicotinamide adenine dinucleotide phosphate | cytosol | 2.3.1.85 | YALI0B15059g and YALI0B19382g and YALI0C11407g and YALI0E23185g | -
fatty acyl ACP hydrolase | Dodecanoyl ACP n C120ACP + H2O <=> acyl carrier protein + Dodecanoate n C120 + H | cytosol | 3.1.2.14 | YALI0B15059g and YALI0B19382g | -
Acetyl CoA ACP transacylase | acyl carrier protein + Acetyl CoA <=> Acetyl ACP + Coenzyme A | cytosol | 2.3.1.86 | YALI0B15059g | -
fatty acyl ACP hydrolase | H2O + Myristoyl ACP n C140ACP <=> acyl carrier protein + H + tetradecanoate n C140 | cytosol | 3.1.2.14 | YALI0B15059g | -
fatty acyl ACP hydrolase | H2O + cis tetradec 7 enoyl acyl carrier protein n C141 <=> acyl carrier protein + H + tetradecenoate n C141 | cytosol | 3.1.2.14 | YALI0B15059g and YALI0B19382g | -
fatty acyl ACP hydrolase | H2O + Palmitoyl ACP n C160ACP <=> acyl carrier protein + H + Hexadecanoate n C160 | cytosol | 3.1.2.14 | YALI0B15059g and YALI0B19382g | -
fatty acyl ACP hydrolase | H2O + cis hexadec 9 enoyl acyl carrier protein n C161 <=> acyl carrier protein + H + Hexadecenoate n C161 | cytosol | 2.3.1.86 | YALI0B15059g and YALI0B19382g | -
fatty acyl ACP hydrolase | H2O + Octadecanoyl ACP n C180ACP <=> acyl carrier protein + H + octadecanoate n C180 | cytosol | 2.3.1.86 | YALI0B15059g and YALI0B19382g | -
fatty acyl ACP hydrolase | H2O + cis octadec 11 enoyl acyl carrier protein n C181 <=> acyl carrier protein + H + octadecenoate n C181 | cytosol | 3.1.2.14 | YALI0B15059g and YALI0B19382g | -
fatty acyl ACP hydrolase | H2O + Octadecynoyl ACP n C182ACP <=> acyl carrier protein + H + octadecadienoate n C182 | cytosol | 3.1.2.14 | YALI0B15059g and YALI0B19382g | -
Malonyl CoA ACP transacylase | acyl carrier protein + Malonyl CoA <=> Coenzyme A + Malonyl acyl carrier protein | cytosol | 2.3.1.86 | YALI0B15059g and YALI0B19382g | -
fatty acid CoA ligase octadecynoate | ATP + Coenzyme A + octadecadienoate n C182 => AMP + Octadecynoyl CoA n C182CoA + Diphosphate | cytosol | 6.2.1.3 | YALI0D17864g | -
fatty acid CoA ligase octadecenoate | ATP + Coenzyme A + octadecenoate n C181 => AMP + Octadecenoyl CoA n C181CoA + Diphosphate | cytosol | 6.2.1.3 | YALI0D17864g | -
Oleoyl CoA desaturase n C181CoA n C182CoA | H + Nicotinamide adenine dinucleotide phosphate reduced + O2 + Octadecenoyl CoA n C181CoA => 2 H2O + Nicotinamide adenine dinucleotide phosphate + Octadecynoyl CoA n C182CoA | cytosol | 1.14.19.1 | - | -
fatty acid CoA ligase octadecanoate | ATP + Coenzyme A + octadecanoate n C180 => AMP + Diphosphate + Stearoyl CoA n C180CoA | cytosol | 6.2.1.3 | YALI0D17864g | -
stearoyl CoA desaturase n C180CoA n C181CoA | H + Nicotinamide adenine dinucleotide phosphate reduced + O2 + Stearoyl CoA n C180CoA => 2 H2O + Nicotinamide adenine dinucleotide phosphate + Octadecenoyl CoA n C181CoA | cytosol | 1.14.19.1 | YALI0C05951g | -
fatty acid synthase n C240 lumped reaction | 9 H + 3 Malonyl CoA + 6 Nicotinamide adenine dinucleotide phosphate reduced + octadecanoate n C180 => 3 CO2 + 3 Coenzyme A + 3 H2O + 6 Nicotinamide adenine dinucleotide phosphate + tetracosanoate n C240 | cytosol | 2.3.1.85 | YALI0B20196g | -
fatty acid synthase n C260 | 3 H + Malonyl CoA + 2 Nicotinamide adenine dinucleotide phosphate reduced + tetracosanoate n C240 => CO2 + Coenzyme A + H2O + hexacosanoate n C260 + 2 Nicotinamide adenine dinucleotide phosphate | cytosol | 2.3.1.85 | YALI0B20196g | -
fatty acid CoA ligase hexadecenoate | ATP + Coenzyme A + Hexadecenoate n C161 => AMP + Hexadecenoyl CoA n C161CoA + Diphosphate | cytosol | 6.2.1.3 | YALI0D17864g | -
fatty acid CoA ligase hexadecanoate | ATP + Coenzyme A + Hexadecanoate n C160 => AMP + Palmitoyl CoA n C160CoA + Diphosphate | cytosol | 6.2.1.3 | YALI0D17864g | -
Palmitoyl CoA desaturase n C160CoA n C161CoA | H + Nicotinamide adenine dinucleotide phosphate reduced + O2 + Palmitoyl CoA n C160CoA => 2 H2O + Hexadecenoyl CoA n C161CoA + Nicotinamide adenine dinucleotide phosphate | cytosol | 1.14.19.1 | YALI0C05951g | -
fatty acyl CoA synthase n C180CoA | 3 H + Malonyl CoA + 2 Nicotinamide adenine dinucleotide phosphate reduced + Palmitoyl CoA n C160CoA => CO2 + Coenzyme A + H2O + 2 Nicotinamide adenine dinucleotide phosphate + Stearoyl CoA n C180CoA | cytosol | 2.3.1.86 | YALI0B15059g and YALI0B19382g and YALI0C11407g and YALI0E23185g | -
fatty acid synthase n C180 | 3 H + Hexadecanoate n C160 + Malonyl CoA + 2 Nicotinamide adenine dinucleotide phosphate reduced => CO2 + Coenzyme A + H2O + 2 Nicotinamide adenine dinucleotide phosphate + octadecanoate n C180 | cytosol | 2.3.1.85 | YALI0B15059g and YALI0B19382g and YALI0C11407g and YALI0E23185g | -
fatty acid CoA ligase tetradecenoate | ATP + Coenzyme A + tetradecenoate n C141 => AMP + Diphosphate + Tetradecenoyl CoA n C141CoA | cytosol | 6.2.1.3 | YALI0D17864g | -
fatty acid CoA ligase tetradecanoate | ATP + Coenzyme A + tetradecanoate n C140 => AMP + Diphosphate + Tetradecanoyl CoA n C140CoA | cytosol | 6.2.1.3 | YALI0D17864g | -
Myristicoyl CoA desaturase n C140CoA n C141CoA | H + Nicotinamide adenine dinucleotide phosphate reduced + O2 + Tetradecanoyl CoA n C140CoA => 2 H2O + Nicotinamide adenine dinucleotide phosphate + Tetradecenoyl CoA n C141CoA | cytosol | 1.14.19.1 | - | -
fatty acyl CoA synthase n C160CoA | 3 H + Malonyl CoA + 2 Nicotinamide adenine dinucleotide phosphate reduced + Tetradecanoyl CoA n C140CoA => CO2 + Coenzyme A + H2O + 2 Nicotinamide adenine dinucleotide phosphate + Palmitoyl CoA n C160CoA | cytosol | 2.3.1.86 | YALI0B15059g and YALI0B19382g and YALI0C11407g and YALI0E23185g | -
fatty acid synthase n C160 | 3 H + Malonyl CoA + 2 Nicotinamide adenine dinucleotide phosphate reduced + tetradecanoate n C140 => CO2 + Coenzyme A + H2O + Hexadecanoate n C160 + 2 Nicotinamide adenine dinucleotide phosphate | cytosol | 2.3.1.85 | YALI0B15059g and YALI0B19382g and YALI0C11407g and YALI0E23185g | -
fatty acid synthase n C140 | Dodecanoate n C120 + 3 H + Malonyl CoA + 2 Nicotinamide adenine dinucleotide phosphate reduced => CO2 + Coenzyme A + H2O + 2 Nicotinamide adenine dinucleotide phosphate + tetradecanoate n C140 | cytosol | 2.3.1.85 | YALI0B15059g and YALI0B19382g and YALI0C11407g and YALI0E23185g | -
fatty acyl CoA synthase n C100CoA | 3 H + Malonyl CoA + 2 Nicotinamide adenine dinucleotide phosphate reduced + Octanoyl CoA n C80CoA => CO2 + Coenzyme A + Decanoyl CoA n C100CoA + H2O + 2 Nicotinamide adenine dinucleotide phosphate | cytosol | 2.3.1.86 | YALI0B15059g and YALI0B19382g and YALI0C11407g and YALI0E23185g | -
fatty acyl CoA synthase n C120CoA | Decanoyl CoA n C100CoA + 3 H + Malonyl CoA + 2 Nicotinamide adenine dinucleotide phosphate reduced => CO2 + Coenzyme A + Dodecanoyl CoA n C120CoA + H2O + 2 Nicotinamide adenine dinucleotide phosphate | cytosol | 2.3.1.86 | YALI0B15059g and YALI0B19382g and YALI0C11407g and YALI0E23185g | -
fatty acyl CoA synthase n C140CoA | Dodecanoyl CoA n C120CoA + 3 H + Malonyl CoA + 2 Nicotinamide adenine dinucleotide phosphate reduced => CO2 + Coenzyme A + H2O + 2 Nicotinamide adenine dinucleotide phosphate + Tetradecanoyl CoA n C140CoA | cytosol | 2.3.1.86 | YALI0B15059g and YALI0B19382g and YALI0C11407g and YALI0E23185g | -
fatty acyl CoA synthase n C80CoA lumped reaction | Acetyl CoA + 9 H + 3 Malonyl CoA + 6 Nicotinamide adenine dinucleotide phosphate reduced => 3 CO2 + 3 Coenzyme A + 3 H2O + 6 Nicotinamide adenine dinucleotide phosphate + Octanoyl CoA n C80CoA | cytosol | 2.3.1.86 | YALI0B15059g and YALI0B19382g and YALI0C11407g and YALI0E23185g | -
fatty acid synthase n C80 lumped reaction | Acetyl CoA + 8 H + 3 Malonyl CoA + 6 Nicotinamide adenine dinucleotide phosphate reduced => 3 CO2 + 4 Coenzyme A + 2 H2O + 6 Nicotinamide adenine dinucleotide phosphate + octanoate n C80 | cytosol | 2.3.1.85 | YALI0B15059g and YALI0B19382g and YALI0C11407g and YALI0E23185g | -
fatty acid CoA ligase decanoate peroxisomal | ATP + Coenzyme A + Decanoate n C100 <=> AMP + Decanoyl CoA n C100CoA + Diphosphate | peroxisome | 6.2.1.3 | YALI0D17864g | -
fatty acid CoA ligase dodecanoate peroxisomal | ATP + Coenzyme A + Dodecanoate n C120 <=> AMP + Dodecanoyl CoA n C120CoA + Diphosphate | peroxisome | 6.2.1.3 | YALI0D17864g | -
fatty acid CoA ligase tetradecanoate peroxisomal | ATP + Coenzyme A + tetradecanoate n C140 <=> AMP + Diphosphate + Tetradecanoyl CoA n C140CoA | peroxisome | 6.2.1.3 | YALI0D17864g | -
fatty acid CoA ligase tetradecenoate peroxisomal | ATP + Coenzyme A + tetradecenoate n C141 <=> AMP + Diphosphate + Tetradecenoyl CoA n C141CoA | peroxisome | 6.2.1.3 | YALI0D17864g | -
fatty acid CoA ligase hexadecanoate peroxisomal | Hexadecanoate n C160 <=> Palmitoyl CoA n C160CoA | peroxisome | 6.2.1.3 | YALI0D17864g | -
fatty acid CoA ligase hexadecenoate peroxisomal | ATP + Coenzyme A + Hexadecenoate n C161 <=> AMP + Hexadecenoyl CoA n C161CoA + Diphosphate | peroxisome | 6.2.1.3 | YALI0D17864g | -
fatty acid CoA ligase n C240 peroxisomal | ATP + Coenzyme A + tetracosanoate n C240 <=> AMP + Diphosphate + tetracosanoyl CoA n C240CoA | peroxisome | 6.2.1.3 | YALI0E16016g | -
fatty acid CoA ligase n C260 peroxisomal | ATP + Coenzyme A + hexacosanoate n C260 <=> AMP + Hexacosanoyl CoA n C260CoA + Diphosphate | peroxisome | 6.2.1.3 | YALI0E16016g | -
fatty acid CoA ligase octanoate peroxisomal | ATP + Coenzyme A + octanoate n C80 <=> AMP + Octanoyl CoA n C80CoA + Diphosphate | peroxisome | 6.2.1.2 | YALI0D17864g | -
3 hydroxyacyl CoA dehydrogenase | S 3 Hydroxyacyl CoA + Nicotinamide adenine dinucleotide <=> 3 Oxoacyl CoA + H + Nicotinamide adenine dinucleotide reduced | peroxisome | 1.1.1.35 | YALI0E15378p | -
3 ketoacyl CoA thiolase peroxisomal | 3 Oxoacyl CoA + Coenzyme A => Acetyl CoA + Acyl CoA | peroxisome | 2.3.1.16 | YALI0E18568g | -
NAD diphosphatase peroxisomal | H2O + Nicotinamide adenine dinucleotide => AMP + 2 H + NMN | peroxisome | 3.6.1.22 | YALI0F08283g | -
nicotinamide nucleotide adenylyltransferase | ATP + H + NMN => Nicotinamide adenine dinucleotide + Diphosphate | cytosol | 2.7.7.1 | YALI0E25652g | -
DECANE DEHYDROGENASE YL | Decanal n C100 C10H20O + Nicotinamide adenine dinucleotide + H2O => Decanoate n C100 + Nicotinamide adenine dinucleotide reduced + H | cytosol | 1.2.1.3 | YALI0B01298g and YALI0C03025g and YALI0E00264g and YALI0F23793g | -
fatty acid CoA ligase hexanoate peroxisomal YL | ATP + Coenzyme A + hexanoate C6H12O2 C <=> AMP + hexanoyl CoA C6H12O2 C27H42N7O17P3S C + Diphosphate | peroxisome | 6.2.1.3 | YALI0D17864g | -
fatty acid CoA ligase butanoate peroxisomal | ATP + Coenzyme A + butanoate C4H8O2 C <=> AMP + butanoyl CoA C4H8O2 C25H42N7O17P3S C + Diphosphate | peroxisome | 6.2.1.3 | YALI0D17864g | -
Acetyl CoA ACP transacylase | acyl carrier protein + Acetyl CoA <=> Acetyl ACP + Coenzyme A | mitochondria | 2.3.1.86 | YALI0B15059g | -
fatty acyl ACP synthase n C80ACP mitochondrial lumped reaction | Acetyl ACP + 9 H + 3 Malonyl acyl carrier protein + 6 Nicotinamide adenine dinucleotide phosphate reduced => 3 acyl carrier protein + 3 CO2 + 3 H2O + 6 Nicotinamide adenine dinucleotide phosphate + Octanoyl ACP n C80ACP | mitochondria | - | YALI0D14850g and YALI0D24629g and YALI0F30679g and YALI0C19965g | -
Malonyl CoA ACP transacylase mitochondrial | acyl carrier protein + Malonyl CoA <=> Coenzyme A + Malonyl acyl carrier protein | mitochondria | 2.3.1.39 | - | -
fatty acyl ACP synthase n C100ACP mitochondrial | 3 H + Malonyl acyl carrier protein + 2 Nicotinamide adenine dinucleotide phosphate reduced + Octanoyl ACP n C80ACP => acyl carrier protein + CO2 + Decanoyl ACP n C100ACP + H2O + 2 Nicotinamide adenine dinucleotide phosphate | mitochondria | - | YALI0D14850g and YALI0D24629g and YALI0F30679g and YALI0C19965g | -
fatty acyl ACP synthase n C120ACP mitochondrial | Decanoyl ACP n C100ACP + 3 H + Malonyl acyl carrier protein + 2 Nicotinamide adenine dinucleotide phosphate reduced => acyl carrier protein + CO2 + Dodecanoyl ACP n C120ACP + H2O + 2 Nicotinamide adenine dinucleotide phosphate | mitochondria | - | YALI0D14850g and YALI0D24629g and YALI0F30679g and YALI0C19965g | -
fatty acyl ACP synthase n C140ACP mitochondrial | Dodecanoyl ACP n C120ACP + 3 H + Malonyl acyl carrier protein + 2 Nicotinamide adenine dinucleotide phosphate reduced => acyl carrier protein + CO2 + H2O + Myristoyl ACP n C140ACP + 2 Nicotinamide adenine dinucleotide phosphate | mitochondria | - | YALI0D14850g and YALI0D24629g and YALI0F30679g and YALI0C19965g | -
fatty acyl ACP synthase n C160ACP mitochondrial | 3 H + Malonyl acyl carrier protein + Myristoyl ACP n C140ACP + 2 Nicotinamide adenine dinucleotide phosphate reduced => acyl carrier protein + CO2 + H2O + 2 Nicotinamide adenine dinucleotide phosphate + Palmitoyl ACP n C160ACP | mitochondria | - | YALI0D14850g and YALI0D24629g and YALI0F30679g and YALI0C19965g | -
fatty acyl ACP synthase n C180ACP mitochondrial | 3 H + Malonyl acyl carrier protein + 2 Nicotinamide adenine dinucleotide phosphate reduced + Palmitoyl ACP n C160ACP => acyl carrier protein + CO2 + H2O + 2 Nicotinamide adenine dinucleotide phosphate + Octadecanoyl ACP n C180ACP | mitochondria | - | YALI0D14850g and YALI0D24629g and YALI0F30679g and YALI0C19965g | -
fatty acyl ACP synthase n C181ACP mitochondrial | 4 H + Malonyl acyl carrier protein + 3 Nicotinamide adenine dinucleotide phosphate reduced + O2 + Palmitoyl ACP n C160ACP => acyl carrier protein + CO2 + 3 H2O + 3 Nicotinamide adenine dinucleotide phosphate + cis octadec 11 enoyl acyl carrier protein n C181 | mitochondria | - | YALI0D14850g and YALI0D24629g and YALI0F30679g and YALI0C19965g | -
fatty acyl ACP synthase n C182ACP mitochondrial | 5 H + Malonyl acyl carrier protein + 4 Nicotinamide adenine dinucleotide phosphate reduced + 2 O2 + Palmitoyl ACP n C160ACP => acyl carrier protein + CO2 + 5 H2O + 4 Nicotinamide adenine dinucleotide phosphate + Octadecynoyl ACP n C182ACP | mitochondria | - | YALI0D14850g and YALI0D24629g and YALI0F30679g and YALI0C19965g | -
fatty acyl ACP synthase n C161ACP mitochondrial | 4 H + Malonyl acyl carrier protein + Myristoyl ACP n C140ACP + 3 Nicotinamide adenine dinucleotide phosphate reduced + O2 => acyl carrier protein + CO2 + 3 H2O + cis hexadec 9 enoyl acyl carrier protein n C161 + 3 Nicotinamide adenine dinucleotide phosphate | mitochondria | - | YALI0D14850g and YALI0D24629g and YALI0F30679g and YALI0C19965g | -
fatty acyl ACP synthase n C141ACP mitochondrial | Dodecanoyl ACP n C120ACP + 4 H + Malonyl acyl carrier protein + 3 Nicotinamide adenine dinucleotide phosphate reduced + O2 => acyl carrier protein + CO2 + 3 H2O + 3 Nicotinamide adenine dinucleotide phosphate + cis tetradec 7 enoyl acyl carrier protein n C141 | mitochondria | - | YALI0D14850g and YALI0D24629g and YALI0F30679g and YALI0C19965g | -
Boundary reactions, extra_organism, leaves the system: Dodecanoate n C120.

Genes: YALI0B08536g, YALI0E11099g, YALI0C11407g, YALI0B15059g, YALI0C05951g, YALI0B19382g, YALI0D17864g, YALI0E16016g, YALI0E23185g, YALI0D14850g, YALI0D24629g, YALI0F30679g, YALI0C19965g, YALI0B20196g, YALI0E15378p, YALI0E18568g, YALI0F08283g, YALI0E25652g, YALI0B01298g, YALI0C03025g, YALI0E00264g, YALI0F23793g

Subsystem: Fatty Acid, Biosynthesis